# Propanoate metabolism - Picosynechococcus sp. PCC 73109
KEGG pathway syv00640
Organism: Picosynechococcus sp. PCC 73109 (Prokaryotes > Bacteria > Cyanobacteriota > Picosynechococcus)
The steps and any description are KEGG's general ones. This genome's genes are matched to them by orthology.
Class: Metabolism > Carbohydrate metabolism

Reactions:
* Oxaloacetate + Propanoyl-CoA <=> 2-Methylcitrate. 2-Methylcitrate + CoA <=> Propanoyl-CoA + Oxaloacetate + H2O (R00931, EC 2.3.3.5). Catalysed by 2-methylcitrate synthase: AWQ23_13075.
* (Z)-But-2-ene-1,2,3-tricarboxylate <=> (2S,3R)-3-Hydroxybutane-1,2,3-tricarboxylate. (2S,3R)-3-Hydroxybutane-1,2,3-tricarboxylate <=> (Z)-But-2-ene-1,2,3-tricarboxylate + H2O (R04425, EC 4.2.1.99). Catalysed by aconitate hydratase 2 / 2-methylisocitrate dehydratase: AWQ23_08615.
* Propanoyl-CoA <=> Propionyladenylate. Propionyladenylate + CoA <=> AMP + Propanoyl-CoA (R00926, EC 6.2.1.1). Catalysed by acetyl-CoA synthetase: AWQ23_09365.
* Propionyladenylate <=> Propanoate. ATP + Propanoate <=> Diphosphate + Propionyladenylate (R01354, EC 6.2.1.1). Catalysed by acetyl-CoA synthetase: AWQ23_09365.
* Enzyme N6-(dihydrolipoyl)lysine => Enzyme N6-(lipoyl)lysine. Enzyme N6-(dihydrolipoyl)lysine + NAD+ <=> Enzyme N6-(lipoyl)lysine + NADH + H+ (R07618, EC 1.8.1.4). Catalysed by dihydrolipoyl dehydrogenase: AWQ23_05790.
* Acetyl-CoA => Malonyl-CoA. ATP + Acetyl-CoA + HCO3- <=> ADP + Orthophosphate + Malonyl-CoA (R00742, EC 6.4.1.2). Catalysed by acetyl-CoA carboxylase, biotin carboxylase subunit: AWQ23_10645; acetyl-CoA carboxylase carboxyl transferase subunit alpha: AWQ23_12175; acetyl-CoA carboxylase carboxyl transferase subunit beta: AWQ23_00300; acetyl-CoA carboxylase biotin carboxyl carrier protein: AWQ23_00270.
* Succinate <=> Succinyl-CoA. ATP + Succinate + CoA <=> ADP + Orthophosphate + Succinyl-CoA (R00405, EC 6.2.1.5). Catalysed by succinyl-CoA synthetase alpha subunit: AWQ23_04610; succinyl-CoA synthetase beta subunit: AWQ23_04615.

Compounds on the reference map, across all species:
Acetyl-CoA; Oxaloacetate; Succinate; Thiamin diphosphate; Malonyl-CoA; Succinyl-CoA; beta-Alanine; Propanoyl-CoA; 2-Oxobutanoate; Glycerone phosphate; Propanoate; (S)-Lactate; 3-Oxopropanoate; (S)-Lactaldehyde; Propanal; Acrylic acid; Methylglyoxal; Propane-1,2-diol; (S)-Methylmalonyl-CoA; Propynoate; Lactoyl-CoA; Propenoyl-CoA; 3-Hydroxypropanoate; (R)-Methylmalonyl-CoA; Methylmalonate; 2-Methylcitrate; beta-Alanyl-CoA; Propanoyl phosphate; (Z)-But-2-ene-1,2,3-tricarboxylate; (2S,3R)-3-Hydroxybutane-1,2,3-tricarboxylate; Hydroxyacetone; 3-Hydroxypropionyl-CoA; Propane-1-ol; Propionyladenylate; 2-Hydroxybutanoic acid; 3-Oxopropionyl-CoA; (S)-Methylmalonate semialdehyde; Enzyme N6-(lipoyl)lysine; Enzyme N6-(dihydrolipoyl)lysine; 2-(alpha-Hydroxypropyl)thiamine diphosphate; Enzyme N6-(S-propyldihydrolipoyl)lysine; 2-Methyl-trans-aconitate

Related pathways:
* Glycolysis / Gluconeogenesis; Citrate cycle (TCA cycle); Glycine, serine and threonine metabolism; Cysteine and methionine metabolism; Valine, leucine and isoleucine degradation; beta-Alanine metabolism; Pyruvate metabolism; C5-Branched dibasic acid metabolism; Pantothenate and CoA biosynthesis
